1496.5909.PATRIC.KEGGprot.bhi (csbl/cdifficile_diet_interactions): Lipoic acid metabolism
Organism: an organism or community that the file does not name
3 reactions and 4 genes.
The model file names no subsystems; reactions are grouped by the subsystem or pathway that their identifiers have in BiGG, VMH, KEGG or MetaCyc, so a group may be only a fragment of its pathway.
The model names genes by KEGG entries, such as cdf:CD630_07330. These are probably homologs, not this organism's own genes.

1. ATP:lipoate adenylyltransferase, EC 2.7.7.63
   ATP + (R)-Lipoic acid → PPi + Lipoyl-AMP  (cytosol)
   Genes: cdf:CD630_07330 or cdc:CD196_1577 or cdc:CD196_0047

2. rxn07585, EC 2.7.7.63
   Lipoyl-AMP + Apoprotein ⇌ Protein N6-(lipoyl)lysine + AMP + 2 H+  (cytosol)
   Genes: cdf:CD630_07330 or cdc:CD196_1577 or cdc:CD196_0047

3. octanoyl-[acp]:protein N6-octanoyltransferase, EC 2.3.1.181
   Octanoyl-ACP + Apoprotein ⇌ Protein N6-(octanoyl)lysine + H+ + ACP  (cytosol)
   Genes: bdo:EL88_08185

Genes: cdf:CD630_07330, cdc:CD196_1577, cdc:CD196_0047, bdo:EL88_08185